One subsystem of AGORA 1.03 Enterococcus faecalis V583, a genome-scale metabolic model of Enterococcus faecalis V583: 3 reactions and 2 genes.

1. acetolactate decarboxylase, EC 4.1.1.5
   (S)-2-Acetolactate + H+ → (R)-Acetoin + CO2  (cytosol)
   Genes: 6666666.59017.peg.1167

2. acetoin dehydrogenase complex
   (R)-Acetoin + CoA + NAD+ ⇌ acetaldehyde + Acetyl-CoA + H+ + NADH  (cytosol)

3. Butyrate kinase, reversible, EC 2.7.2.7
   ATP + butyrate ⇌ ADP + Butanoyl phosphate  (cytosol)
   Genes: 6666666.59017.peg.1598

Genes: 6666666.59017.peg.1167, 6666666.59017.peg.1598

Subsystem: Butanoate metabolism